Lactobacillus hokkaidonensis strain DSM 26202 (Tjmoutinho/Lactobacillus): Anthocyanin biosynthesis
Organism: Paucilactobacillus hokkaidonensis
6 reactions and 1 gene.
The model file names no subsystems; reactions are grouped by the subsystem or pathway that their identifiers have in BiGG, VMH, KEGG or MetaCyc, so a group may be only a fragment of its pathway.

1. hydroxycinnamoyl-CoA:anthocyanidin 3,5-diglucoside 5-O-glucoside-6'''-O-hydroxycinnamoyltransferase (rxn07670_c), EC 2.3.1.153
   4-Coumaroyl-CoA + Pelargonin ⇌ CoA + Pelargonidin 3-O-beta-D-glucoside 5-O-(6-coumaroyl-beta-D-glucoside)  (cytosol)
   Genes: 1193095_._8_._peg_._461

2. hydroxycinnamoyl-CoA:anthocyanidin 3,5-diglucoside 5-O-glucoside-6'''-O-hydroxycinnamoyltransferase (rxn07721_c), EC 2.3.1.153
   Caffeoyl-CoA + Cyanin ⇌ CoA + Cyanidin 3-glucoside 5-caffeoylglucoside  (cytosol)
   Genes: 1193095_._8_._peg_._461

3. hydroxycinnamoyl-CoA:anthocyanidin 3,5-diglucoside 5-O-glucoside-6'''-O-hydroxycinnamoyltransferase (rxn07734_c), EC 2.3.1.153
   Caffeoyl-CoA + Delphin ⇌ CoA + Delphinidin 3-glucoside 5-caffoyl-glucoside  (cytosol)
   Genes: 1193095_._8_._peg_._461

4. hydroxycinnamoyl-CoA:anthocyanidin 3,5-diglucoside 5-O-glucoside-6'''-O-hydroxycinnamoyltransferase (rxn07673_c), EC 2.3.1.153
   4-Coumaroyl-CoA + Delphin ⇌ CoA + Delphinidin 3-O-beta-D-glucoside 5-O-(6-coumaroyl-beta-D-glucoside)  (cytosol)
   Genes: 1193095_._8_._peg_._461

5. hydroxycinnamoyl-CoA:anthocyanidin 3,5-diglucoside 5-O-glucoside-6'''-O-hydroxycinnamoyltransferase (rxn07720_c), EC 2.3.1.153
   Caffeoyl-CoA + Pelargonin ⇌ CoA + Pelargonidin 3-glucoside 5-caffeoylglucoside  (cytosol)
   Genes: 1193095_._8_._peg_._461

6. hydroxycinnamoyl-CoA:anthocyanidin 3,5-diglucoside 5-O-glucoside-6'''-O-hydroxycinnamoyltransferase (rxn07672_c), EC 2.3.1.153
   4-Coumaroyl-CoA + Cyanin ⇌ CoA + Cyanidin 3-O-beta-D-glucoside 5-O-(6-coumaroyl-beta-D-glucoside)  (cytosol)
   Genes: 1193095_._8_._peg_._461